Transport [c, m] in Saccharomyces cerevisiae S288C
Subsystem of Model Exported from COBRA Toolbox (hongzhonglu/yeast_GEM_multi_omics_analysis), a genome-scale metabolic model of Saccharomyces cerevisiae S288C. It holds 113 reactions and 24 genes.

1. 3-hexaprenyl-4,5-dihydroxybenzoate transport (r_1100)
   3-hexaprenyl-4,5-dihydroxybenzoic acid (s_0212) <-> 3-hexaprenyl-4,5-dihydroxybenzoic acid (s_0213)  (cytoplasm)

2. ADP/ATP transporter (r_1110)
   ADP (s_0394) + ATP (s_0437) <-> ADP (s_0397) + ATP (s_0434)  (cytoplasm)
   Genes: PET9 [YBL030C] or AAC3 [YBR085W] or AAC1 [YMR056C]

3. aspartate-glutamate transporter (r_1118)
   L-aspartate (s_0975) + L-glutamate (s_0991) -> L-aspartate (s_0973) + L-glutamate (s_0993)  (cytoplasm)
   Genes: AGC1 [YPR021C]

4. citrate transport (r_1127)
   citrate (s_0522) + phosphoenolpyruvate (s_1361) <-> citrate (s_0524) + phosphoenolpyruvate (s_1360)  (cytoplasm)
   Genes: CTP1 [YBR291C]

5. citrate transport (r_1126)
   (S)-malate (s_0068) + citrate (s_0522) <-> (S)-malate (s_0066) + citrate (s_0524)  (cytoplasm)
   Genes: CTP1 [YBR291C]

6. oxoglutarate/malate exchange (r_2132)
   (S)-malate (s_0066) + 2-oxoglutarate (s_0182) -> (S)-malate (s_0068) + 2-oxoglutarate (s_0180)  (cytoplasm)
   Genes: ODC2 [YOR222W] or ODC1 [YPL134C]

7. 2-oxoadipate and 2-oxoglutarate transport (r_1099)
   2-oxoadipic acid (s_0177) + 2-oxoglutarate (s_0180) <-> 2-oxoadipic acid (s_0176) + 2-oxoglutarate (s_0182)  (cytoplasm)
   Genes: ODC2 [YOR222W] or ODC1 [YPL134C]

8. citrate transport (r_1128)
   citrate (s_0522) + isocitrate (s_0941) <-> citrate (s_0524) + isocitrate (s_0940)  (cytoplasm)
   Genes: CTP1 [YBR291C]

9. coenzyme A transport (r_1129)
   CoA (s_0529) -> CoA (s_0532)  (cytoplasm)
   Genes: LEU5 [YHR002W]

10. CTP transport (r_1130)
   CMP (s_0528) + CTP (s_0539) + H+ (s_0794) -> CMP (s_0526) + CTP (s_0541) + H+ (s_0799)  (cytoplasm)
   Genes: RIM2 [YBR192W]

11. CTP/CMP antiport (r_1131)
   CMP (s_0528) + CTP (s_0539) + 2 H+ (s_0794) -> CMP (s_0526) + CTP (s_0541) + 2 H+ (s_0799)  (cytoplasm)
   Genes: RIM2 [YBR192W]

12. D-lactate transport (r_1137)
   (R)-lactate (s_0025) + H+ (s_0794) -> (R)-lactate (s_0027) + H+ (s_0799)  (cytoplasm)

13. D-lactate/pyruvate antiport (r_1138)
   (R)-lactate (s_0025) + pyruvate (s_1401) <-> (R)-lactate (s_0027) + pyruvate (s_1399)  (cytoplasm)

14. iron (II) transport (r_1179)
   iron(2+) (s_0924) -> iron(2+) (s_0926)  (cytoplasm)
   Genes: MRS3 [YJL133W] or MRS4 [YKR052C]

15. isopentenyl diphosphate transport (r_1182)
   isopentenyl diphosphate (s_0943) <-> isopentenyl diphosphate (s_0945)  (cytoplasm)

16. L-glutamate transport (r_1194)
   L-glutamate (s_0991) -> L-glutamate (s_0993)  (cytoplasm)
   Genes: AGC1 [YPR021C]

17. NAD transport (r_1229)
   NAD (s_1198) -> NAD (s_1200)  (cytoplasm)
   Genes: YEA6 [YEL006W] or YIA6 [YIL006W]

18. NAD transport (r_1230)
   dAMP (s_0585) + NAD (s_1198) -> dAMP (s_0584) + NAD (s_1200)  (cytoplasm)
   Genes: YIA6 [YIL006W]

19. NAD transport (r_1231)
   AMP (s_0424) + NAD (s_1198) -> AMP (s_0423) + NAD (s_1200)  (cytoplasm)
   Genes: YIA6 [YIL006W]

20. NAD transport (r_1232)
   dGMP (s_0616) + NAD (s_1198) -> dGMP (s_0615) + NAD (s_1200)  (cytoplasm)
   Genes: YIA6 [YIL006W]

21. ornithine transport (r_1237)
   H+ (s_0794) + ornithine (s_1268) -> H+ (s_0799) + ornithine (s_1266)  (cytoplasm)
   Genes: ORT1 [YOR130C]

22. pentaprenyl diphosphate transport (r_1242)
   pentaprenyl diphosphate (s_1311) <-> pentaprenyl diphosphate (s_1313)  (cytoplasm)

23. phosphate transport (r_1245)
   H+ (s_0794) + phosphate (s_1322) -> H+ (s_0799) + phosphate (s_1326)  (cytoplasm)
   Genes: PIC2 [YER053C] or MIR1 [YJR077C]

24. succinate-fumarate transport (r_1265)
   fumarate (s_0727) + succinate (s_1458) -> fumarate (s_0725) + succinate (s_1460)  (cytoplasm)
   Genes: SFC1 [YJR095W]

25. UTP transport (r_1275)
   FMN (s_0716) + H+ (s_0794) + UMP (s_1547) + UTP (s_1559) -> FMN (s_0714) + H+ (s_0799) + UMP (s_1545) + UTP (s_1560)  (cytoplasm)
   Genes: RIM2 [YBR192W]

26. UTP/UMP antiport (r_1276)
   2 H+ (s_0794) + UMP (s_1547) + UTP (s_1559) -> 2 H+ (s_0799) + UMP (s_1545) + UTP (s_1560)  (cytoplasm)
   Genes: RIM2 [YBR192W]

27. 2-dehydro-3-deoxy-D-arabino-heptonate7-phohsphate transport (r_1567)
   7-phospho-2-dehydro-3-deoxy-D-arabino-heptonic acid (s_0349) <-> 7-phospho-2-dehydro-3-deoxy-D-arabino-heptonic acid (s_0350)  (cytoplasm)

28. 2-dehydropantoate transport (r_1568)
   2-dehydropantoate (s_0149) <-> 2-dehydropantoate (s_0150)  (cytoplasm)

29. 2-isopropylmalate transport (r_1574)
   2-isopropylmalate (s_0162) <-> 2-isopropylmalate (s_0164)  (cytoplasm)
   Genes: OAC1 [YKL120W]

30. 2-methyl-1-butanol transport (r_1576)
   2-methylbutanol (s_0169) <-> 2-methylbutanol (s_0171)  (cytoplasm)

31. 2-methylbutanal transport (r_1579)
   2-methylbutanal (s_0166) <-> 2-methylbutanal (s_0168)  (cytoplasm)

32. 2-methylpropanal transport (r_1583)
   isobutyraldehyde (s_0937) <-> isobutyraldehyde (s_0939)  (cytoplasm)

33. 2-oxobutanoate transporter (r_1585)
   2-oxobutanoate (s_0178) <-> 2-oxobutanoate (s_0179)  (cytoplasm)
   Genes: AQR1 [YNL065W] or JEN1 [YKL217W]

34. 2-phenylethanol transport (r_1591)
   2-phenylethanol (s_0187) <-> 2-phenylethanol (s_0185)  (cytoplasm)

35. 3-carboxy-4-methyl-2-oxopentanoate transport (r_1595)
   (2S)-2-isopropyl-3-oxosuccinate (s_0010) <-> (2S)-2-isopropyl-3-oxosuccinate (s_0011)  (cytoplasm)

36. 3-methyl-2-oxopentanoate transport (r_1596)
   (S)-3-methyl-2-oxopentanoate (s_0056) <-> (S)-3-methyl-2-oxopentanoate (s_0060)  (cytoplasm)

37. 3-methylbutanal transport (r_1600)
   3-methylbutanal (s_0234) <-> 3-methylbutanal (s_0236)  (cytoplasm)
   Note: MetaNetX ID curated (PR #220)

38. 3-octaprenyl-4-hydroxybenzoate transport (r_1601)
   3-hexaprenyl-4-hydroxybenzoic acid (s_0215) <-> 3-hexaprenyl-4-hydroxybenzoic acid (s_0216)  (cytoplasm)

39. 4-aminobenzoate transport (r_1606)
   4-aminobenzoate (s_0271) <-> 4-aminobenzoate (s_0273)  (cytoplasm)

40. 4-aminobutanal transport (r_1607)
   4-aminobutanal (s_0274) <-> 4-aminobutanal (s_0275)  (cytoplasm)

41. 4-aminobutyrate transport (r_1608)
   gamma-aminobutyrate (s_0734) <-> gamma-aminobutyrate (s_0738)  (cytoplasm)

42. 4-hydroxy-2-oxoglutarate transport (r_1609)
   4-hydroxy-2-oxoglutarate (s_0282) <-> 4-hydroxy-2-oxoglutarate (s_0283)  (cytoplasm)

43. 4-hydroxybenzoate transport (r_1611)
   4-hydroxybenzoate (s_0286) <-> 4-hydroxybenzoate (s_0287)  (cytoplasm)

44. 5-aminolevulinate transport (r_1622)
   5-aminolevulinate (s_0315) <-> 5-aminolevulinate (s_0317)  (cytoplasm)

45. acetaldehyde transport (r_1632)
   acetaldehyde (s_0361) <-> acetaldehyde (s_0359)  (cytoplasm)

46. adenine transport (r_1640)
   adenine (s_0383) <-> adenine (s_0385)  (cytoplasm)

47. asparagine transport (r_1658)
   L-asparagine (s_0969) -> L-asparagine (s_0971)  (cytoplasm)
   Genes: GNP1 [YDR508C]

48. CO2 transport (r_1696)
   CO2 (s_0456) <-> CO2 (s_0460)  (cytoplasm)

49. D-erythrose 4-phosphate transport (r_1708)
   D-erythrose 4-phosphate (s_0551) <-> D-erythrose 4-phosphate (s_0552)  (cytoplasm)

50. dhnpt transport (r_1738)
   7,8-dihydroneopterin (s_0343) <-> 7,8-dihydroneopterin (s_0344)  (cytoplasm)

51. dihydrofolate transport (r_1743)
   dihydrofolic acid (s_0625) <-> dihydrofolic acid (s_0626)  (cytoplasm)

52. dihydropteroate transport (r_1745)
   7,8-dihydropteroate (s_0347) <-> 7,8-dihydropteroate (s_0348)  (cytoplasm)
   Note: MetaNetX ID curated (PR #220)

53. dihydroxyacetone phosphate transport (r_1746)
   dihydroxyacetone phosphate (s_0632) <-> dihydroxyacetone phosphate (s_0629)  (cytoplasm)

54. ethanol transport, mitochondrial (r_1763)
   ethanol (s_0680) <-> ethanol (s_0682)  (cytoplasm)

55. farnesyl diphosphate transport (r_1766)
   farnesyl diphosphate (s_0190) <-> farnesyl diphosphate (s_0191)  (cytoplasm)

56. formate transport (r_1794)
   formate (s_0724) -> formate (s_0722)  (cytoplasm)

57. glycerol-3-phosphate shuttle (r_1809)
   glycerol 3-phosphate (s_0767) <-> glycerol 3-phosphate (s_0770)  (cytoplasm)

58. glycine transport (r_1811)
   L-glycine (s_1003) <-> L-glycine (s_1005)  (cytoplasm)
   Genes: YMC1 [YPR058W]

59. glycoaldehyde transport (r_1812)
   glycolaldehyde (s_0775) <-> glycolaldehyde (s_0777)  (cytoplasm)

60. guanine transport (r_1819)
   guanine (s_0787) <-> guanine (s_0789)  (cytoplasm)

61. guanosine transport (r_1822)
   guanosine (s_0790) -> guanosine (s_0792)  (cytoplasm)

62. hydroxymethylglutaryl-CoA transport (r_1840)
   3-hydroxy-3-methylglutaryl-CoA (s_0218) <-> 3-hydroxy-3-methylglutaryl-CoA (s_0221)  (cytoplasm)

63. indole-3-acetaldehyde transport (r_1844)
   indol-3-ylacetaldehyde (s_0850) <-> indol-3-ylacetaldehyde (s_0852)  (cytoplasm)

64. indole-3-acetate transport (r_1846)
   indole-3-acetate (s_0853) <-> indole-3-acetate (s_0854)  (cytoplasm)

65. isoamyl alcohol transport (r_1864)
   isoamylol (s_0929) <-> isoamylol (s_0931)  (cytoplasm)

66. isobutyl alcohol transport (r_1869)
   isobutanol (s_0932) <-> isobutanol (s_0934)  (cytoplasm)

67. L-alanine transport (r_1874)
   L-alanine (s_0957) -> L-alanine (s_0955)  (cytoplasm)

68. L-erythro-4-hydroxyglutamate transport (r_1884)
   erythro-4-hydroxy-L-glutamic acid (s_0677) <-> erythro-4-hydroxy-L-glutamic acid (s_0678)  (cytoplasm)

69. L-isoleucine transport (r_1898)
   L-isoleucine (s_1018) -> L-isoleucine (s_1016)  (cytoplasm)

70. L-proline transport (r_1905)
   L-proline (s_1035) <-> L-proline (s_1037)  (cytoplasm)

71. methionine transport (r_1935)
   L-methionine (s_1031) -> L-methionine (s_1029)  (cytoplasm)
   Genes: GNP1 [YDR508C]

72. NH3 transport (r_1965)
   ammonium (s_0419) <-> ammonium (s_0421)  (cytoplasm)

73. O2 transport (r_1978)
   oxygen (s_1275) <-> oxygen (s_1278)  (cytoplasm)

74. panthetheine 4'-phosphate transport (r_1996)
   pantetheine 4'-phosphate (s_1307) <-> pantetheine 4'-phosphate (s_1308)  (cytoplasm)

75. phenylacetaldehyde transport (r_2003)
   phenylacetaldehyde (s_1318) <-> phenylacetaldehyde (s_1320)  (cytoplasm)

76. phenylalanine transport (r_2004)
   L-phenylalanine (s_1032) -> L-phenylalanine (s_1034)  (cytoplasm)

77. protoporphyrinogen IX transport (r_2022)
   protoporphyrinogen (s_1384) <-> protoporphyrinogen (s_1385)  (cytoplasm)

78. PRPP transport (r_2023)
   PRPP (s_1386) <-> PRPP (s_1387)  (cytoplasm)

79. pyrophosphate transport (r_2032)
   diphosphate (s_0633) <-> diphosphate (s_0636)  (cytoplasm)

80. quinolinate transport (r_2036)
   quinolinate (s_1403) <-> quinolinate (s_1404)  (cytoplasm)

81. riboflavin transport (r_2039)
   riboflavin (s_1405) -> riboflavin (s_1407)  (cytoplasm)

82. S-adenosyl-L-homocysteine transport (r_2042)
   S-adenosyl-L-homocysteine (s_1413) <-> S-adenosyl-L-homocysteine (s_1415)  (cytoplasm)

83. serine transport (r_2045)
   L-serine (s_1039) <-> L-serine (s_1042)  (cytoplasm)
   Genes: GNP1 [YDR508C]

84. threonine transport (r_2072)
   L-threonine (s_1045) -> L-threonine (s_1047)  (cytoplasm)
   Genes: GNP1 [YDR508C]

85. tryptophan transport (r_2082)
   L-tryptophan (s_1048) -> L-tryptophan (s_1050)  (cytoplasm)

86. tryptophol transport (r_2085)
   tryptophol (s_1529) <-> tryptophol (s_1531)  (cytoplasm)

87. tyrosine transport (r_2086)
   L-tyrosine (s_1051) -> L-tyrosine (s_1053)  (cytoplasm)

88. valine transport (r_2093)
   L-valine (s_1056) <-> L-valine (s_1058)  (cytoplasm)

89. water diffusion (r_2096)
   H2O (s_0803) <-> H2O (s_0807)  (cytoplasm)

90. proton leak (r_2129)
   H+ (s_0794) -> H+ (s_0799)  (cytoplasm)

91. heme a transport (r_4040)
   heme a (s_0811) <-> heme a (s_3714)  (cytoplasm)

92. Magnesium transporter MRS2, mitochondrial (RNA-splicing protein MRS2) (r_4327)
   Mg(2+) (s_4013) <-> Mg(2+) (s_4014)  (cytoplasm)
   Genes: MRS2 [YOR334W] or MFM1 [YPL060W]
   Note: added after new annotation (PR #142)

93. N-acetyl-L-glutamate transport (r_4476)
   N-acetyl-L-glutamate (s_4173) <-> N-acetyl-L-glutamate (s_1192)  (cytoplasm)
   Note: added after the Biolog update (PR #149); N-acetyl-L-glutamate_N Source

94. nicotinate transport (r_4605)
   H+ (s_0794) + nicotinate (s_1219) <-> H+ (s_0799) + nicotinate (s_1221)  (cytoplasm)

95. propionyl-CoA transport (r_4608)
   ATP + H2O + propionyl-CoA -> ADP + H+ + phosphate + propionyl-CoA  (cytoplasm)
   Note: added after Gapfilling (PR #185); unknown transporter

96. oleate transport (r_4613)
   oleate (s_1260) <-> oleate (s_3677)  (cytoplasm)

97. L-glutamine transport (r_4615)
   L-glutamine (s_0999) <-> L-glutamine (s_3755)  (cytoplasm)

98. O-acetyl-L-serine transport (r_4621)
   O-acetyl-L-serine (s_1234) <-> O-acetyl-L-serine (s_3905)  (cytoplasm)

99. hydrogen sulfide transport (r_4622)
   hydrogen sulfide (s_0841) <-> hydrogen sulfide (s_3906)  (cytoplasm)

100. L-cysteinylglycine transport (r_4623)
   H+ (s_0794) + L-cysteinylglycine (s_0983) <-> H+ (s_0799) + L-cysteinylglycine (s_3925)  (cytoplasm)

101. thiosulfate transport (r_4625)
   thiosulfate (s_4113) <-> thiosulfate (s_4010)  (cytoplasm)

102. sulphite transport (r_4626)
   sulphite (s_1469) <-> sulphite (s_4011)  (cytoplasm)

103. ethyl hexanoate transport, mitochondrial (r_4634)
   ethyl hexanoate (s_4212) <-> ethyl hexanoate (s_4221)  (cytoplasm)
   Note: added for FA ester pathways (PR #190)

104. ethyl octanoate transport, mitochondrial (r_4635)
   ethyl octanoate (s_4214) <-> ethyl octanoate (s_4222)  (cytoplasm)
   Note: added for FA ester pathways (PR #190)

105. ethyl butanoate transport, mitochondrial (r_4636)
   ethyl butanoate (s_4216) <-> ethyl butanoate (s_4223)  (cytoplasm)
   Note: added for FA ester pathways (PR #190)

106. hexyl acetate transport, mitochondrial (r_4637)
   hexyl acetate (s_4218) -> hexyl acetate (s_4224)  (cytoplasm)
   Note: added for FA ester pathways (PR #190)

107. ethyl decanoate transport, mitochondrial (r_4638)
   ethyl decanoate (s_4220) -> ethyl decanoate (s_4225)  (cytoplasm)
   Note: added for FA ester pathways (PR #190)

108. ethyl acetate transport, mitochondrial (r_4650)
   ethyl acetate (s_4231) -> ethyl acetate (s_0685)  (cytoplasm)
   Note: added for FA ester pathways (PR #190)

109. 1-propyl alcohol transport, mitochondrial (r_4655)
   propanol (s_4235) <-> propanol (s_4233)  (cytoplasm)
   Note: added for FA ester pathways (PR #190)

110. methionol transport, mitochondrial (r_4664)
   methionol (s_4241) <-> methionol (s_4239)  (cytoplasm)
   Note: added for FA ester pathways (PR #190)

111. tyrosol transport, mitochondrial (r_4673)
   tyrosol (s_4247) <-> tyrosol (s_4245)  (cytoplasm)
   Note: added for FA ester pathways (PR #190)

112. ethyl propionate transport, mitochondrial (r_4697)
   ethyl propionate (s_4253) <-> ethyl propionate (s_4261)  (cytoplasm)
   Note: added for FA ester pathways (PR #190)

113. polyphosphate transport, c-m (r_4745)
   H+ (s_0794) + polyphosphate (s_4018) <-> H+ (s_0799) + polyphosphate (s_4291)  (cytoplasm)
   Note: Volatile esters and polyphosphate curation (PR #337)